One subsystem of draft (petemeng/metagenomics-best-practices), a genome-scale metabolic model of an organism or community that the file does not name: 11 reactions and 5 genes.
The model file names no subsystems; reactions are grouped by the subsystem or pathway that their identifiers have in BiGG, VMH, KEGG or MetaCyc, so a group may be only a fragment of its pathway.

- (S)-2-Acetolactate → 2-Oxo-3-hydroxyisovalerate in the cytosol. 2-Acetolactate methylmutase, encoded by SGB_008__k141_1683_2.
- (R)-2,3-Dihydroxy-3-methylbutanoate + NADP+ ⇌ 2-Oxo-3-hydroxyisovalerate + H+ + NADPH in the cytosol. (R)-2,3-Dihydroxy-3-methylbutanoate:NADP+ oxidoreductase, encoded by SGB_008__k141_1683_2.
- O-Acetyl-L-serine + Reduced thioredoxin + Thiosulfate → Acetate + L-Cysteine + Sulfite + Oxidized thioredoxin + H+ in the cytosol. O3-Acetyl-L-serine acetate-lyase (adding hydrogen sulfide), encoded by SGB_008__k141_4428_3.
- H2O + Adenosine 3',5'-bisphosphate → AMP + Phosphate in the cytosol. 3',5'-bisphosphate nucleotidase, no gene assigned.
- O-Acetyl-L-serine + L-Homocysteine → Acetate + L-Cystathionine + H+ in the cytosol. Cystathionine gamma-lyase, encoded by SGB_008__k141_26712_1.
- L-Arogenate + Oxaloacetate ⇌ L-Aspartate + Prephenate + H+ in the cytosol. L-Aspartate 2-oxoglutarate aminotransferase, no gene assigned.
- L-Aspartate + ATP + L-Citrulline → AMP + N(omega)-(L-Arginino)succinate + Diphosphate + H+ in the cytosol. Argininosuccinate synthase, reversible, encoded by SGB_008__k141_53213_4.
- S-Adenosyl-L-homocysteine + H+ + 5 Methyltetrahydropteroyltri L glutamate C25H36N8O12 ⇌ S-Adenosyl-L-methionine + Tetrahydropteroyltri L glutamate C24H34N8O12 in the cytosol. 5-methyltetrahydropteroyltriglutamate methyltransferase, no gene assigned.
- Glyceraldehyde 3-phosphate + L-Glutamine + Alpha-D-Ribose 5-phosphate → L-Glutamate + 3 H2O + H+ + Phosphate + Pyridoxal 5'-phosphate in the cytosol. Pyridoxal-5-phosphate synthase, encoded by SGB_008__k141_28360_1.
- Glyceraldehyde 3-phosphate + L-Glutamine + D-Ribulose 5-phosphate → L-Glutamate + 3 H2O + H+ + Phosphate + Pyridoxal 5'-phosphate in the cytosol. Pyridoxal-5-phosphate synthase, encoded by SGB_008__k141_28360_1.
- L-Glutamate 5-semialdehyde + H2O + NAD+ → L-Glutamate + 2 H+ + NADH in the cytosol. PUTA3 (EC 1.2.1.88, 1.5.1.12), no gene assigned.

Subsystem: Amino Acid Metabolism